Terpenoid backbone biosynthesis in Eggerthella sp. CAG:1427
Subsystem of 1262874.0 (lanl/friendlyNets), a genome-scale metabolic model of Eggerthella sp. CAG:1427. It holds 11 reactions and 6 genes.
The model file names no subsystems; reactions are grouped by the subsystem or pathway that their identifiers have in BiGG, VMH, KEGG or MetaCyc, so a group may be only a fragment of its pathway.

reaction | equation | compartment | EC | gene rule | PMID
rxn03958_c0: 1-Deoxy-D-xylulose-5-phosphate isomeroreductase | 2-C-methyl-D-erythritol4-phosphate + NADP <-> 1-deoxy-D-xylulose5-phosphate + NADPH + H+ | cytosol | 1.1.1.267 | CCY04959.1 | -
rxn03907_c0: CTP: 2-C-Methyl-D-erythritol 4-phosphate cytidylyltransferase | CTP + 2-C-methyl-D-erythritol4-phosphate -> PPi + 4--cytidine5-diphospho-2-C-methyl-D-erythritol | cytosol | 2.7.7.60 | CCY05815.1 or CCY06378.1 | -
rxn03908_c0: ATP:4-(Cytidine 5'-diphospho)-2-C-methyl-D-erythritol 2-phosphotransferase | 4--cytidine5-diphospho-2-C-methyl-D-erythritol + ATP -> ADP + H+ + 2-phospho-4--cytidine5-diphospho-2-C-methyl-D-erythritol | cytosol | 2.7.1.148 | CCY05825.1 | -
rxn03910_c0: 2-Phospho-4-(cytidine 5'-diphospho)-2-C-methyl-D-erythritol CMP-lyase (cyclizing) | 2-phospho-4--cytidine5-diphospho-2-C-methyl-D-erythritol <-> 2-C-methyl-D-erythritol2-4-cyclodiphosphate + CMP | cytosol | 4.6.1.12 | CCY05816.1 | -
rxn14070_c0: (E)-4-hydroxy-3-methylbut-2-en-1-yl-diphosphate:oxidized ferredoxinoxidoreductase (hydrating) | 2 H+ + 2-C-methyl-D-erythritol2-4-cyclodiphosphate + 2 Reducedferredoxin -> H2O + 1-Hydroxy-2-methyl-2-butenyl 4-diphosphate + 2 Oxidizedferredoxin | cytosol | 1.17.7.1 | - | -
rxn08352_c0: 1-hydroxy-2-methyl-2-(E)-butenyl 4-diphosphate reductase (dmpp) | 1-Hydroxy-2-methyl-2-butenyl 4-diphosphate + NADH + H+ -> DMAPP + H2O + NAD | cytosol | 1.17.1.2 | CCY06784.1 | -
rxn01213_c0: Dimethylallyl-diphosphate:isopentenyl-diphosphate | Isopentenyldiphosphate + DMAPP -> Geranyldiphosphate + PPi + H+ | cytosol | 2.5.1.1 | - | -
rxn01466_c0: Geranyl-diphosphate:isopentenyl-diphosphate geranyltrans-transferase | Isopentenyldiphosphate + Geranyldiphosphate -> PPi + H+ + Farnesyldiphosphate | cytosol | 2.5.1.10 | - | -
rxn16108_c0: (2E,6E)-farnesyl-diphosphate:isopentenyl-diphosphate farnesyltranstransferase (adding 4 isopentenyl units) | 4 Isopentenyldiphosphate + Farnesyldiphosphate -> 4 PPi + 4 H+ + all-trans-Heptaprenyl diphosphate | cytosol | 2.5.1.30 | - | -
rxn04113_c0: isopentenyl-diphosphate:NAD(P)+ oxidoreductase | NADPH + H+ + 1-Hydroxy-2-methyl-2-butenyl 4-diphosphate -> H2O + NADP + Isopentenyldiphosphate | cytosol | 1.17.1.2 | CCY06784.1 | -
rxn04308_c0: (2E,6E)-farnesyl-diphosphate:isopentenyl-diphosphate cistransferase (adding 8 isopentenyl units) | 7 Isopentenyldiphosphate + trans,trans,cis-Geranylgeranyl diphosphate -> 7 PPi + 7 H+ + Bactoprenyl diphosphate | cytosol | 2.5.1.31 | - | -